# Cardiolipin Biosynthesis CL(i-13:0/16:0/i-19:0/i-22:0) (SMP0686998)

Organism: Rattus norvegicus
Category: Metabolite Pathway / Metabolic
Propagated by homology from SMP0235607

## Summary
Cardiolipin (CL) is an important component of the inner mitochondrial membrane where it constitutes about 20% of the total lipid composition. It is essential for the optimal function of numerous enzymes that are involved in mitochondrial energy metabolism (Wikipedia). Cardiolipin biosynthesis occurs mainly in the mitochondria, but there also exists an alternative synthesis route for CDP-diacylglycerol that takes place in the endoplasmic reticulum. This second route may supplement this pathway. All membrane-localized enzymes are coloured dark green in the image. First, dihydroxyacetone phosphate (or glycerone phosphate) from glycolysis is used by the cytosolic enzyme glycerol-3-phosphate dehydrogenase [NAD(+)] to synthesize sn-glycerol 3-phosphate. Second, the mitochondrial outer membrane enzyme glycerol-3-phosphate acyltransferase esterifies an acyl-group to the sn-1 position of sn-glycerol 3-phosphate to form 1-acyl-sn-glycerol 3-phosphate (lysophosphatidic acid or LPA). Third, the enzyme 1-acyl-sn-glycerol-3-phosphate acyltransferase converts LPA into phosphatidic acid (PA or 1,2-diacyl-sn-glycerol 3-phosphate) by esterifying an acyl-group to the sn-2 position of the glycerol backbone. PA is then transferred to the inner mitochondrial membrane to continue cardiolipin synthesis. Fourth, magnesium-dependent phosphatidate cytidylyltransferase catalyzes the conversion of PA into CDP-diacylglycerol. Fifth, CDP-diacylglycerol--glycerol-3-phosphate 3-phosphatidyltransferase synthesizes phosphatidylglycerophosphate (PGP). Sixth, phosphatidylglycerophosphatase and protein-tyrosine phosphatase dephosphorylates PGP to form phosphatidylglycerol (PG). Last, cardiolipin synthase catalyzes the synthesis of cardiolipin by transferring a phosphatidyl group from a second CDP-diacylglycerol to PG. It requires a divalent metal cation cofactor.

## References
PMID 15057822, PMID 22673903, PMID 15489334, PMID 15632090